EhepatopenaeiTH1 (maureencarey/paradigm): genome-scale metabolic model of an organism or community that the file does not name
File with_biomass_EhepatopenaeiTH1.xml in the GitHub repository maureencarey/paradigm.

The model has 494 reactions, 609 metabolites and 122 genes. Metabolites by compartment: cytosol 488, extracellular space 110, periplasm 10, extracellular 1.
The model file names no subsystems; reactions are grouped by the subsystem or pathway that their identifiers have in BiGG, VMH, KEGG or MetaCyc, so a group may be only a fragment of its pathway.

Subsystems (reactions, genes):
- Exchange and demand reactions: 112, 0
- Transport: 73, 15
- Transport, extracellular: 38, 5
- Glycerophospholipid metabolism: 29, 5
- Nucleotide Salvage Pathway: 28, 16
- Reactions with no subsystem: 27, 11
- Cofactor and Prosthetic Group Biosynthesis: 23, 15
- tRNA charging: 20, 23
- Cell Envelope Biosynthesis: 14, 4
- Transport, Inner Membrane: 9, 3
- Fatty acid activation: 8, 1
- Membrane Lipid Metabolism: 8, 0
- Phospholipid Biosynthesis: 7, 6
- Glycerolipid metabolism: 7, 2
- Oxidative Phosphorylation: 6, 8
- Alternate Carbon Metabolism: 5, 4
- Nucleotides: 4, 2
- Fatty Acid Metabolism: 4, 1
- Purine metabolism: 3, 2
- Lipids: 3, 3
- Purine and Pyrimidine Biosynthesis: 3, 4
- Glycolysis / Gluconeogenesis: 3, 3
- Methionine Metabolism: 3, 2
- Folate biosynthesis: 3, 1
- Biomass and maintenance functions: 2, 4
- Folate Metabolism: 2, 2
- Nucleotide Metabolism: 2, 2
- N-Glycan biosynthesis: 2, 2
- Cysteine Metabolism: 2, 6
- Glutathione metabolism: 2, 1
- Glycine and Serine Metabolism: 2, 2
- One carbon pool by folate: 2, 1
- Glutamate metabolism: 1, 1
- iron metabolism: 1, 1
- Glycerolipid Synthesis: 1, 1
- ATP-driven transport: 1, 1
- ROS Detoxification: 1, 1
- Cofactor and Prosthetic Group Metabolism: 1, 2
- Lipopolysaccharide Biosynthesis / Recycling: 1, 1
- Riboflavin metabolism: 1, 1
- Fatty acid biosynthesis: 1, 1
- Phosphate and sulfur: 1, 1
- Alanine and Aspartate Metabolism: 1, 1
- Threonine and Lysine Metabolism: 1, 1
- Methylglyoxal Metabolism: 1, 1
- Aminosugars metabolism: 1, 1
- Fructose and mannose metabolism: 1, 1
- TCA cycle: 1, 1
- Sphingolipid metabolism: 1, 2
- Lipid & Cell Wall Metabolism: 1, 1
- Polyprenyl Metabolism: 1, 1
- Quinone Biosynthesis: 1, 2
- Nitrite metabolism: 1, 1
- Arginine and proline metabolism: 1, 2
- Anaplerotic Reactions: 1, 1
- Fatty Acid Degradation: 1, 1
- Other Amino Acid Metabolism: 1, 1
- Translation: 1, 1
- Central Metabolism: 1, 1
- Thiamin Biosynthesis: 1, 1
- Alternate Carbon, Butanediol Metabolism: 1, 1
- Phosphoglycerolipid metabolism: 1, 0
- Selenoamino acid metabolism: 1, 0
- Fatty acid synthesis: 1, 0
- Amino acids and related molecules: 1, 0
- Pyruvate metabolism;Glyoxylate metabolism: 1, 0
- Energy Metabolism: 1, 0
- SUC transport: 1, 0
- Valine, leucine and isoleucine degradation: 1, 0
- Intracellular demand: 1, 0

Biomass reaction generic_biomass: 0.1364 L-Alanine + 0.1349 L-Arginine + 0.6245 L-Asparagine + 0.2994 L-Aspartate + 60.01 ATP + 0.0674 L-Cysteine + 0.1353 L-Glutamine + 0.3505 L-Glutamate + 0.1827 Glycine + 0.1063 L-Histidine + 0.3566 L-Isoleucine + 0.3405 L-Leucine + 0.5124 L-Lysine + 0.1019 L-Methionine + 0.1823 L-Phenylalanine + 0.1085 L-Proline + 0.3055 L-Serine + 0.2045 L-Threonine + 0.02095 L-Tryptophan + 0.1379 L-Tyrosine + 0.203 L-Valine => 59.81 ADP + biomass + 59.81 H+ + 59.806 Phosphate

Biomass reaction protein aggregate reaction for biomass: 0.1364 L-Alanyl-tRNA(Ala) + 0.1349 L-Arginyl-tRNA(Arg) + 0.6245 L-Asparaginyl-tRNA(Asn) + 0.2994 L-Aspartyl-tRNA(Asp) + 0.0674 L-Cysteinyl-tRNA(Cys) + 0.1 N Formylmethionyl tRNA + 0.1353 L-Glutaminyl-tRNA(Gln) + 0.3505 L-Glutamyl-tRNA(Glu) + 0.1827 Glycyl-tRNA(Gly) + 0.1063 L-Histidyl-tRNA(His) + 0.3566 L-Isoleucyl-tRNA(Ile) + 0.3405 L-Leucyl-tRNA(Leu) + 0.5124 L-Lysine-tRNA (Lys) + 0.1019 L-Methionyl-tRNA (Met) + 0.1823 L-Phenylalanyl-tRNA(Phe) + 0.1085 L-Prolyl-tRNA(Pro) + 0.3055 L-Seryl-tRNA(Ser) + 0.2045 L-Threonyl-tRNA(Thr) + 0.02095 L-Tryptophanyl-tRNA(Trp) + 0.1379 L-Tyrosyl-tRNA(Tyr) + 0.203 L-Valyl-tRNA(Val) => protein